Glucosinolate biosynthesis in Vibrio anguillarum (strain ATCC 68554 / 775)
Subsystem of Path2Models BMID000000141941, a genome-scale metabolic model of Vibrio anguillarum (strain ATCC 68554 / 775). It holds 3 reactions and 3 genes.
The model assigns no subsystems; reactions are grouped by the KEGG pathway of their KEGG reaction, so a group may be only a fragment of its pathway. Arrows are two-way because the pipeline did not curate directions.

- 3-methyl-2-oxobutanoate + L-glutamate <=> L-valine zwitterion + 2-oxoglutarate in the intracellular. L-Valine:2-oxoglutarate aminotransferase (EC 2.6.1.42, 2.6.1.6), encoded by VAA_00867 or VAA_00853 or VAA_03319. KEGG R01214.
- 2-oxoglutarate + L-isoleucine zwitterion <=> (S)-3-methyl-2-oxovalerate + L-glutamate in the intracellular. L-Isoleucine:2-oxoglutarate aminotransferase (EC 2.6.1.42, 2.6.1.67), encoded by VAA_00867. KEGG R02199.
- 4-methyl-2-oxopentanoate + L-glutamate <=> L-leucine zwitterion + 2-oxoglutarate in the intracellular. L-Leucine:2-oxoglutarate aminotransferase (EC 2.6.1.42, 2.6.1.6, 2.6.1.67), encoded by VAA_00867. KEGG R01090.

Genes: VAA_00867, VAA_00853, VAA_03319